Cofactor and Prosthetic Group Biosynthesis in an organism or community that the file does not name
Subsystem of carveme_model (C-CoMP-STC/GEM-mit1002), a genome-scale metabolic model of an organism or community that the file does not name. It holds 66 reactions and 22 genes.
The model file names no subsystems; reactions are grouped by the subsystem or pathway that their identifiers have in BiGG, VMH, KEGG or MetaCyc, so a group may be only a fragment of its pathway.

- Chorismate + L-Glutamine -> 4-amino-4-deoxychorismate + L-Glutamate in the cytosol. 4-amino-4-deoxychorismate synthase (EC 2.6.1.85), no gene assigned.
- 4-amino-4-deoxychorismate -> 4-Aminobenzoate + H+ + Pyruvate in the cytosol. 4-aminobenzoate synthase (EC 4.1.3.38), encoded by anvio_prot_seqs_1667.
- Glyceraldehyde 3-phosphate + H+ + Pyruvate -> CO2 + 1-deoxy-D-xylulose 5-phosphate in the cytosol. 1-deoxy-D-xylulose 5-phosphate synthase (EC 2.2.1.7), no gene assigned.
- 1-deoxy-D-xylulose 5-phosphate + H+ + NADPH -> 2-C-methyl-D-erythritol 4-phosphate + NADP+ in the cytosol. 1-deoxy-D-xylulose reductoisomerase (EC 1.1.1.267), no gene assigned.
- 2-C-methyl-D-erythritol 4-phosphate + CTP + H+ -> 4-(cytidine 5'-diphospho)-2-C-methyl-D-erythritol + Diphosphate in the cytosol. 2-C-methyl-D-erythritol 4-phosphate cytidylyltransferase (EC 2.7.7.60), encoded by anvio_prot_seqs_611.
- 4-(cytidine 5'-diphospho)-2-C-methyl-D-erythritol + ATP -> 2-phospho-4-(cytidine 5'-diphospho)-2-C-methyl-D-erythritol + ADP + H+ in the cytosol. 4-(cytidine 5'-diphospho)-2-C-methyl-D-erythritol kinase (EC 2.7.1.148), no gene assigned.
- 2-phospho-4-(cytidine 5'-diphospho)-2-C-methyl-D-erythritol -> 2-C-methyl-D-erythritol 2,4-cyclodiphosphate + CMP in the cytosol. 2-C-methyl-D-erythritol 2,4-cyclodiphosphate synthase (EC 4.6.1.12), encoded by anvio_prot_seqs_610.
- 2-C-methyl-D-erythritol 2,4-cyclodiphosphate + NADH -> 1-hydroxy-2-methyl-2-(E)-butenyl 4-diphosphate + H2O + NAD+ in the cytosol. 2C-methyl-D-erythritol 2,4 cyclodiphosphate dehydratase, encoded by anvio_prot_seqs_2690.
- 1-hydroxy-2-methyl-2-(E)-butenyl 4-diphosphate + H+ + NADH -> Dimethylallyl diphosphate + H2O + NAD+ in the cytosol. 1-hydroxy-2-methyl-2-(E)-butenyl 4-diphosphate reductase (dmpp) (EC 1.17.1.2), encoded by anvio_prot_seqs_2649.
- Dimethylallyl diphosphate + Isopentenyl diphosphate -> Geranyl diphosphate + Diphosphate in the cytosol. Dimethylallyltranstransferase (EC 2.5.1.1), encoded by anvio_prot_seqs_2602.
- Geranyl diphosphate + Isopentenyl diphosphate -> Farnesyl diphosphate + Diphosphate in the cytosol. Geranyltranstransferase (EC 2.5.1.10), encoded by anvio_prot_seqs_2602.
- Farnesyl diphosphate + 5 Isopentenyl diphosphate -> All-trans-Octaprenyl diphosphate + 5 Diphosphate in the cytosol. Octaprenyl pyrophosphate synthase (EC 2.5.1.90), encoded by anvio_prot_seqs_559.
- 1,4-Dihydroxy-2-naphthoate + All-trans-Octaprenyl diphosphate -> 2-Demethylmenaquinone 8 + CO2 + H+ + Diphosphate in the cytosol. 1,4-dihydroxy-2-naphthoate octaprenyltransferase, no gene assigned.
- 2-Demethylmenaquinone 8 + S-Adenosyl-L-methionine -> S-Adenosyl-L-homocysteine + H+ + Menaquinone 8 in the cytosol. S-adenosylmethione:2-demethylmenaquinone methyltransferase, encoded by anvio_prot_seqs_3512.
- L-Aspartate + Menaquinone 8 -> H+ + Iminoaspartate + Menaquinol 8 in the cytosol. L-aspartate oxidase, encoded by anvio_prot_seqs_2630.
- Dihydroxyacetone phosphate + Iminoaspartate -> 2 H2O + Phosphate + Quinolinate in the cytosol. Quinolinate synthase (EC 2.5.1.72), no gene assigned.
- 2 H+ + 5-Phospho-alpha-D-ribose 1-diphosphate + Quinolinate -> CO2 + Nicotinate D-ribonucleotide + Diphosphate in the cytosol. Nicotinate-nucleotide diphosphorylase (carboxylating) (EC 2.4.2.19), no gene assigned.
- 4-Hydroxybenzoate + All-trans-Octaprenyl diphosphate -> 3-Octaprenyl-4-hydroxybenzoate + Diphosphate in the cytosol. Hydroxybenzoate octaprenyltransferase (EC 2.5.1.39), no gene assigned.
- 3-Octaprenyl-4-hydroxybenzoate + H+ -> 2-Octaprenylphenol + CO2 in the cytosol. Octaprenyl-hydroxybenzoate decarboxylase (EC 4.1.1.98), no gene assigned.
- 2-Octaprenylphenol + 0.5 O2 -> 2-Octaprenyl-6-hydroxyphenol in the cytosol. 2-Octaprenylphenol hydroxylase, encoded by anvio_prot_seqs_3510.
- Farnesyl diphosphate + 8 Isopentenyl diphosphate + H+ -> 8 Diphosphate + Undecaprenyl diphosphate in the cytosol. Undecaprenyl diphosphate synthase (EC 2.5.1.31), no gene assigned.
- 1-hydroxy-2-methyl-2-(E)-butenyl 4-diphosphate + H+ + NADH -> H2O + Isopentenyl diphosphate + NAD+ in the cytosol. 1-hydroxy-2-methyl-2-(E)-butenyl 4-diphosphate reductase (ipdp) (EC 1.17.1.2), encoded by anvio_prot_seqs_2649.
- ATP + Dihydropteroate + L-Glutamate -> ADP + 7,8-Dihydrofolate + H+ + Phosphate in the cytosol. Dihydrofolate synthase (EC 6.3.2.12, 6.3.2.17), encoded by anvio_prot_seqs_2442.
- 7,8-Dihydrofolate + H+ + NADPH <-> NADP+ + 5,6,7,8-Tetrahydrofolate in the cytosol. Dihydrofolate reductase (EC 1.5.1.3), no gene assigned.
- Glyceraldehyde 3-phosphate + L-Glutamine + D-Ribulose 5-phosphate <-> L-Glutamate + 3 H2O + H+ + Phosphate + Pyridoxal 5'-phosphate in the cytosol. Pyridoxal 5-phosphate synthase (EC 4.3.3.6), no gene assigned.
- L-Aspartate + Ubiquinone-8 -> H+ + Iminoaspartate + Ubiquinol-8 in the cytosol. L-aspartate oxidase, encoded by anvio_prot_seqs_2630.
- L-Aspartate + Fumarate -> H+ + Iminoaspartate + Succinate in the cytosol. L-aspartate oxidase (EC 1.5.99), encoded by anvio_prot_seqs_2630.
- L-Aspartate + O2 -> Hydrogen peroxide + H+ + Iminoaspartate in the cytosol. L-aspartate oxidase (EC 1.4.3.16), encoded by anvio_prot_seqs_2630.
- Chorismate -> 4-Hydroxybenzoate + Pyruvate in the cytosol. Chorismate pyruvate lyase (EC 4.1.3.40), no gene assigned.
- FAD + H+ + NADPH -> FADH2 + NADP+ in the cytosol. FAD reductase (EC 1.5.1.30, 1.5.1.45), encoded by anvio_prot_seqs_3266.
- FADH2 + 2 Iron (Fe3+) -> FAD + 2 Fe2+ + 2 H+ in the cytosol. Fe(III) reduction, encoded by anvio_prot_seqs_3498.
- Oxidized glutathione + H+ + NADPH <-> 2 Reduced glutathione + NADP+ in the cytosol. Glutathione oxidoreductase (EC 1.8.1.7), no gene assigned.
- Reduced glutathione + H2O -> Cys Gly + L-Glutamate in the periplasm. Glutathione hydralase (periplasmic) (EC 3.4.19.13), no gene assigned.
- GTP + H2O -> 2-Amino-4-hydroxy-6-(erythro-1,2,3-trihydroxypropyl)dihydropteridine triphosphate + Formate + H+ in the cytosol. GTP cyclohydrolase I (EC 3.5.4.16), no gene assigned.
- 2-Amino-4-hydroxy-6-(erythro-1,2,3-trihydroxypropyl)dihydropteridine triphosphate + H2O -> Dihydroneopterin monophosphate + H+ + Diphosphate in the cytosol. Dihydroneopterin triphosphate pyrophosphatase (EC 3.6.1.67), encoded by anvio_prot_seqs_1290 or anvio_prot_seqs_2913.
- Dihydroneopterin monophosphate + H2O -> Dihydroneopterin + Phosphate in the cytosol. Dihydroneopterin monophosphate dephosphorylase (EC 3.6.1.-), no gene assigned.
- 3-Methyl-2-oxobutanoate + H2O + 5,10-Methylenetetrahydrofolate -> 2-Dehydropantoate + 5,6,7,8-Tetrahydrofolate in the cytosol. 3-methyl-2-oxobutanoate hydroxymethyltransferase (EC 2.1.2.11), encoded by anvio_prot_seqs_3573.
- 2-Dehydropantoate + H+ + NADPH -> NADP+ + (R)-Pantoate in the cytosol. 2-dehydropantoate 2-reductase (EC 1.1.1.169), no gene assigned.
- Beta-Alanine + ATP + (R)-Pantoate -> AMP + H+ + (R)-Pantothenate + Diphosphate in the cytosol. Pantothenate synthase (EC 6.3.2.1), no gene assigned.
- ATP + (R)-Pantothenate -> D-4'-Phosphopantothenate + ADP + H+ in the cytosol. Pantothenate kinase (EC 2.7.1.33), no gene assigned.
- H2O + NAD+ -> AMP + 2 H+ + NMN in the cytosol. NAD diphosphatase (EC 3.6.1.22, 3.6.1.9), encoded by anvio_prot_seqs_1845 or anvio_prot_seqs_3676.
- ATP + H+ + NMN -> NAD+ + Diphosphate in the cytosol. Nicotinamide-nucleotide adenylyltransferase (EC 2.7.7.1, 2.7.7.18), encoded by anvio_prot_seqs_1777.
- ATP + Deamino-NAD+ + Ammonium -> AMP + H+ + NAD+ + Diphosphate in the cytosol. NAD synthase (nh3) (EC 6.3.1.5, 6.3.5.1), encoded by anvio_prot_seqs_2637.
- Dihydroxyacetone phosphate + L-Glutamine + D-Ribulose 5-phosphate -> L-Glutamate + 3 H2O + H+ + Phosphate + Pyridoxal 5'-phosphate in the cytosol. PDBL_3, no gene assigned.
- ATP + Thiamin -> ADP + H+ + Thiamin monophosphate in the cytosol. Thiamine kinase (EC 2.7.1.89), no gene assigned.
- ATP + Thiamin monophosphate -> ADP + Thiamine diphosphate in the cytosol. Thiamine-phosphate kinase (EC 2.7.4.16), no gene assigned.
- H2O + Thiamine diphosphate -> H+ + Phosphate + Thiamin monophosphate in the cytosol. Thiamin pyrophosphatase (EC 3.6.1.-, 3.6.1.15), no gene assigned.
- L-Aspartate + H+ -> Beta-Alanine + CO2 in the cytosol. Aspartate 1-decarboxylase (EC 4.1.1.11, 4.1.1.15), no gene assigned.
- Chorismate <-> Isochorismate in the cytosol. Isochorismate synthase (EC 5.4.4.2), no gene assigned.
- N-((R)-4-Phosphopantothenoyl)-L-cysteine + H+ -> CO2 + Pantetheine 4'-phosphate in the cytosol. Phosphopantothenoylcysteine decarboxylase (EC 4.1.1.36), no gene assigned.
- ATP + H+ + Pantetheine 4'-phosphate -> Dephospho-CoA + Diphosphate in the cytosol. Pantetheine-phosphate adenylyltransferase (EC 2.7.7.3), encoded by anvio_prot_seqs_54.
- ATP + Dephospho-CoA -> ADP + CoA + H+ in the cytosol. Dephospho-CoA kinase (EC 2.7.1.24), no gene assigned.
- 2-Succinyl-6-hydroxy-2,4-cyclohexadiene-1-carboxylate -> H2O + O-Succinylbenzoate in the cytosol. O-succinylbenzoate-CoA synthase (EC 4.2.1.113), no gene assigned.
- ATP + CoA + O-Succinylbenzoate -> AMP + Diphosphate + O-Succinylbenzoyl-CoA in the cytosol. O-succinylbenzoate-CoA ligase (EC 6.2.1.26), no gene assigned.
- H+ + O-Succinylbenzoyl-CoA -> 1,4-dihydroxy-2-napthoyl-CoA + H2O in the cytosol. 1,4-dihydroxy-2-napthoyl-CoA synthase, no gene assigned.
- 1,4-dihydroxy-2-napthoyl-CoA + H2O -> CoA + 1,4-Dihydroxy-2-naphthoate + H+ in the cytosol. 1,4-dihydroxy-2-napthoyl-CoA thioesterase, encoded by anvio_prot_seqs_1294.
- D-Ribulose 5-phosphate -> 3,4-dihydroxy-2-butanone 4-phosphate + Formate in the cytosol. 3,4-Dihydroxy-2-butanone-4-phosphate synthase (EC 4.1.99.12), no gene assigned.
- GTP + 3 H2O -> 2,5-Diamino-6-(ribosylamino)-4-(3H)-pyrimidinone 5'-phosphate + Formate + 2 H+ + Diphosphate in the cytosol. GTP cyclohydrolase II (25drapp) (EC 3.5.4.25), no gene assigned.
- 2,5-Diamino-6-(ribosylamino)-4-(3H)-pyrimidinone 5'-phosphate + H2O + H+ -> 5-Amino-6-(5'-phosphoribosylamino)uracil + Ammonium in the cytosol. Diaminohydroxyphosphoribosylaminopryrimidine deaminase (25drapp) (EC 3.5.4.26), no gene assigned.
- 5-Amino-6-(5'-phosphoribosylamino)uracil + H+ + NADPH -> 5-Amino-6-(5'-phosphoribitylamino)uracil + NADP+ in the cytosol. 5-amino-6-(5-phosphoribosylamino)uracil reductase (EC 1.1.1.193), no gene assigned.
- 5-Amino-6-(5'-phosphoribitylamino)uracil + H2O -> 4-(1-D-Ribitylamino)-5-aminouracil + Phosphate in the cytosol. Pyrimidine phosphatase (EC 3.1.3.-, 3.1.3.104), no gene assigned.
- 2 6,7-Dimethyl-8-(1-D-ribityl)lumazine -> 4-(1-D-Ribitylamino)-5-aminouracil + Riboflavin C17H20N4O6 in the cytosol. Riboflavin synthase (EC 2.5.1.9), no gene assigned.
- ATP + Riboflavin C17H20N4O6 -> ADP + FMN C17H19N4O9P + H+ in the cytosol. Riboflavin kinase (EC 2.7.1.26), no gene assigned.
- ATP + FMN C17H19N4O9P + H+ -> FAD + Diphosphate in the cytosol. FMN adenylyltransferase (EC 2.7.7.2), no gene assigned.
- FMN C17H19N4O9P + H+ + NADH -> Reduced FMN + NAD+ in the cytosol. FMN reductase (EC 1.5.1.-, 1.5.1.36, 1.5.1.39, 1.5.1.41, 1.5.1.42), encoded by anvio_prot_seqs_3498.
- FMN C17H19N4O9P + H+ + NADPH -> Reduced FMN + NADP+ in the cytosol. FMN reductase (EC 1.5.1.-, 1.5.1.38, 1.5.1.39), encoded by anvio_prot_seqs_3266 or anvio_prot_seqs_3498.

Genes: anvio_prot_seqs_1667, anvio_prot_seqs_3512, anvio_prot_seqs_2630, anvio_prot_seqs_2442, anvio_prot_seqs_1294, anvio_prot_seqs_2602, anvio_prot_seqs_2649, anvio_prot_seqs_1290, anvio_prot_seqs_2913, anvio_prot_seqs_3266, anvio_prot_seqs_3498, anvio_prot_seqs_2690, anvio_prot_seqs_610, anvio_prot_seqs_611, anvio_prot_seqs_3573, anvio_prot_seqs_1845, anvio_prot_seqs_3676, anvio_prot_seqs_2637, anvio_prot_seqs_1777, anvio_prot_seqs_559, anvio_prot_seqs_3510, anvio_prot_seqs_54